Reactions with no subsystem in an organism or community that the file does not name (part 77 of 106)
Subsystem of modelKMX_PHO (edkerk/pcSecYeastSpecies), a genome-scale metabolic model of an organism or community that the file does not name. It holds 17128 reactions and 738 genes.

15219. r_KLMA_40105_peptide_translation
   981 ATP + 1962 H2O + 981 GTP + 39 Val-tRNA(Val) + 22 Ile-tRNA(Ile) + 27 Leu-tRNA(Leu) + 18 Trp-tRNA(Trp) + 9 Met-tRNA(Met) + 4 Cys-tRNA(Cys) + 10 His-tRNA(His) + 21 Tyr-tRNA(Tyr) + 27 Ala-tRNA(Ala) + 31 Asn-tRNA(Asn) + 29 Gln-tRNA(Gln) + 39 Gly-tRNA(Gly) + 31 Lys-tRNA(Lys) + 26 Phe-tRNA(Phe) + 17 Pro-tRNA(Pro) + 46 Ser-tRNA(Ser) + 22 Thr-tRNA(Thr) + 40 Asp-tRNA(Asp) + 15 s_0428 + 17 s_0748 → 1962 H+ + 981 ADP + 1962 phosphate + 981 GDP + 39 tRNA(Val), cytoplasmic + 22 tRNA(Ile), cytoplasmic + 27 tRNA(Leu), cytoplasmic + 18 tRNA(Trp), cytoplasmic + 9 tRNA(Met), cytoplasmic + 4 tRNA(Cys), cytoplasmic + 10 tRNA(His), cytoplasmic + 21 tRNA(Tyr), cytoplasmic + 27 tRNA(Ala), cytoplasmic + 31 tRNA(Asn), cytoplasmic + 29 tRNA(Gln), cytoplasmic + 39 tRNA(Gly), cytoplasmic + 31 tRNA(Lys), cytoplasmic + 26 tRNA(Phe), cytoplasmic + 17 tRNA(Pro), cytoplasmic + 46 tRNA(Ser), cytoplasmic + 22 tRNA(Thr), cytoplasmic + 40 tRNA(Asp), cytoplasmic + KLMA 40105 peptide + 15 s_1583 + 17 s_1591  (cytoplasm)

15220. r_KLMA_40107_peptide_translation
   747 ATP + 1494 H2O + 747 GTP + 21 Val-tRNA(Val) + 30 Ile-tRNA(Ile) + 35 Leu-tRNA(Leu) + 3 Trp-tRNA(Trp) + 8 Met-tRNA(Met) + 7 Cys-tRNA(Cys) + 6 His-tRNA(His) + 9 Tyr-tRNA(Tyr) + 26 Ala-tRNA(Ala) + 15 Asn-tRNA(Asn) + 15 Gln-tRNA(Gln) + 33 Gly-tRNA(Gly) + 25 Lys-tRNA(Lys) + 10 Phe-tRNA(Phe) + 15 Pro-tRNA(Pro) + 22 Ser-tRNA(Ser) + 18 Thr-tRNA(Thr) + 31 Asp-tRNA(Asp) + 23 s_0428 + 21 s_0748 → 1494 H+ + 747 ADP + 1494 phosphate + 747 GDP + 21 tRNA(Val), cytoplasmic + 30 tRNA(Ile), cytoplasmic + 35 tRNA(Leu), cytoplasmic + 3 tRNA(Trp), cytoplasmic + 8 tRNA(Met), cytoplasmic + 7 tRNA(Cys), cytoplasmic + 6 tRNA(His), cytoplasmic + 9 tRNA(Tyr), cytoplasmic + 26 tRNA(Ala), cytoplasmic + 15 tRNA(Asn), cytoplasmic + 15 tRNA(Gln), cytoplasmic + 33 tRNA(Gly), cytoplasmic + 25 tRNA(Lys), cytoplasmic + 10 tRNA(Phe), cytoplasmic + 15 tRNA(Pro), cytoplasmic + 22 tRNA(Ser), cytoplasmic + 18 tRNA(Thr), cytoplasmic + 31 tRNA(Asp), cytoplasmic + KLMA 40107 peptide + 23 s_1583 + 21 s_1591  (cytoplasm)

15221. r_KLMA_40110_peptide_translation
   1007 ATP + 2014 H2O + 1007 GTP + 37 Val-tRNA(Val) + 23 Ile-tRNA(Ile) + 48 Leu-tRNA(Leu) + 3 Trp-tRNA(Trp) + 12 Met-tRNA(Met) + 5 Cys-tRNA(Cys) + 11 His-tRNA(His) + 16 Tyr-tRNA(Tyr) + 48 Ala-tRNA(Ala) + 24 Asn-tRNA(Asn) + 25 Gln-tRNA(Gln) + 24 Gly-tRNA(Gly) + 38 Lys-tRNA(Lys) + 23 Phe-tRNA(Phe) + 25 Pro-tRNA(Pro) + 37 Ser-tRNA(Ser) + 28 Thr-tRNA(Thr) + 27 Asp-tRNA(Asp) + 18 s_0428 + 31 s_0748 → 2014 H+ + 1007 ADP + 2014 phosphate + 1007 GDP + 37 tRNA(Val), cytoplasmic + 23 tRNA(Ile), cytoplasmic + 48 tRNA(Leu), cytoplasmic + 3 tRNA(Trp), cytoplasmic + 12 tRNA(Met), cytoplasmic + 5 tRNA(Cys), cytoplasmic + 11 tRNA(His), cytoplasmic + 16 tRNA(Tyr), cytoplasmic + 48 tRNA(Ala), cytoplasmic + 24 tRNA(Asn), cytoplasmic + 25 tRNA(Gln), cytoplasmic + 24 tRNA(Gly), cytoplasmic + 38 tRNA(Lys), cytoplasmic + 23 tRNA(Phe), cytoplasmic + 25 tRNA(Pro), cytoplasmic + 37 tRNA(Ser), cytoplasmic + 28 tRNA(Thr), cytoplasmic + 27 tRNA(Asp), cytoplasmic + KLMA 40110 peptide + 18 s_1583 + 31 s_1591  (cytoplasm)

15222. r_KLMA_40111_peptide_translation
   771 ATP + 1542 H2O + 771 GTP + 24 Val-tRNA(Val) + 28 Ile-tRNA(Ile) + 39 Leu-tRNA(Leu) + 8 Trp-tRNA(Trp) + 8 Met-tRNA(Met) + 2 Cys-tRNA(Cys) + 22 His-tRNA(His) + 26 Tyr-tRNA(Tyr) + 21 Ala-tRNA(Ala) + 17 Asn-tRNA(Asn) + 8 Gln-tRNA(Gln) + 14 Gly-tRNA(Gly) + 27 Lys-tRNA(Lys) + 29 Phe-tRNA(Phe) + 18 Pro-tRNA(Pro) + 24 Ser-tRNA(Ser) + 23 Thr-tRNA(Thr) + 16 Asp-tRNA(Asp) + 11 s_0428 + 20 s_0748 → 1542 H+ + 771 ADP + 1542 phosphate + 771 GDP + 24 tRNA(Val), cytoplasmic + 28 tRNA(Ile), cytoplasmic + 39 tRNA(Leu), cytoplasmic + 8 tRNA(Trp), cytoplasmic + 8 tRNA(Met), cytoplasmic + 2 tRNA(Cys), cytoplasmic + 22 tRNA(His), cytoplasmic + 26 tRNA(Tyr), cytoplasmic + 21 tRNA(Ala), cytoplasmic + 17 tRNA(Asn), cytoplasmic + 8 tRNA(Gln), cytoplasmic + 14 tRNA(Gly), cytoplasmic + 27 tRNA(Lys), cytoplasmic + 29 tRNA(Phe), cytoplasmic + 18 tRNA(Pro), cytoplasmic + 24 tRNA(Ser), cytoplasmic + 23 tRNA(Thr), cytoplasmic + 16 tRNA(Asp), cytoplasmic + KLMA 40111 peptide + 11 s_1583 + 20 s_1591  (cytoplasm)

15223. r_KLMA_40115_peptide_translation
   649 ATP + 1298 H2O + 649 GTP + 18 Val-tRNA(Val) + 14 Ile-tRNA(Ile) + 28 Leu-tRNA(Leu) + 7 Trp-tRNA(Trp) + 11 Met-tRNA(Met) + 3 Cys-tRNA(Cys) + 12 His-tRNA(His) + 11 Tyr-tRNA(Tyr) + 14 Ala-tRNA(Ala) + 12 Asn-tRNA(Asn) + 10 Gln-tRNA(Gln) + 25 Gly-tRNA(Gly) + 18 Lys-tRNA(Lys) + 15 Phe-tRNA(Phe) + 20 Pro-tRNA(Pro) + 14 Ser-tRNA(Ser) + 23 Thr-tRNA(Thr) + 24 Asp-tRNA(Asp) + 21 s_0428 + 24 s_0748 → 1298 H+ + 649 ADP + 1298 phosphate + 649 GDP + 18 tRNA(Val), cytoplasmic + 14 tRNA(Ile), cytoplasmic + 28 tRNA(Leu), cytoplasmic + 7 tRNA(Trp), cytoplasmic + 11 tRNA(Met), cytoplasmic + 3 tRNA(Cys), cytoplasmic + 12 tRNA(His), cytoplasmic + 11 tRNA(Tyr), cytoplasmic + 14 tRNA(Ala), cytoplasmic + 12 tRNA(Asn), cytoplasmic + 10 tRNA(Gln), cytoplasmic + 25 tRNA(Gly), cytoplasmic + 18 tRNA(Lys), cytoplasmic + 15 tRNA(Phe), cytoplasmic + 20 tRNA(Pro), cytoplasmic + 14 tRNA(Ser), cytoplasmic + 23 tRNA(Thr), cytoplasmic + 24 tRNA(Asp), cytoplasmic + KLMA 40115 peptide + 21 s_1583 + 24 s_1591  (cytoplasm)

15224. r_KLMA_40122_peptide_translation
   1303 ATP + 2606 H2O + 1303 GTP + 37 Val-tRNA(Val) + 37 Ile-tRNA(Ile) + 55 Leu-tRNA(Leu) + 2 Trp-tRNA(Trp) + 25 Met-tRNA(Met) + 8 Cys-tRNA(Cys) + 17 His-tRNA(His) + 20 Tyr-tRNA(Tyr) + 39 Ala-tRNA(Ala) + 27 Asn-tRNA(Asn) + 24 Gln-tRNA(Gln) + 34 Gly-tRNA(Gly) + 54 Lys-tRNA(Lys) + 34 Phe-tRNA(Phe) + 36 Pro-tRNA(Pro) + 30 Ser-tRNA(Ser) + 36 Thr-tRNA(Thr) + 39 Asp-tRNA(Asp) + 37 s_0428 + 60 s_0748 → 2606 H+ + 1303 ADP + 2606 phosphate + 1303 GDP + 37 tRNA(Val), cytoplasmic + 37 tRNA(Ile), cytoplasmic + 55 tRNA(Leu), cytoplasmic + 2 tRNA(Trp), cytoplasmic + 25 tRNA(Met), cytoplasmic + 8 tRNA(Cys), cytoplasmic + 17 tRNA(His), cytoplasmic + 20 tRNA(Tyr), cytoplasmic + 39 tRNA(Ala), cytoplasmic + 27 tRNA(Asn), cytoplasmic + 24 tRNA(Gln), cytoplasmic + 34 tRNA(Gly), cytoplasmic + 54 tRNA(Lys), cytoplasmic + 34 tRNA(Phe), cytoplasmic + 36 tRNA(Pro), cytoplasmic + 30 tRNA(Ser), cytoplasmic + 36 tRNA(Thr), cytoplasmic + 39 tRNA(Asp), cytoplasmic + KLMA 40122 peptide + 37 s_1583 + 60 s_1591  (cytoplasm)

15225. r_KLMA_40123_peptide_translation
   1243 ATP + 2486 H2O + 1243 GTP + 47 Val-tRNA(Val) + 52 Ile-tRNA(Ile) + 62 Leu-tRNA(Leu) + 12 Trp-tRNA(Trp) + 13 Met-tRNA(Met) + 9 Cys-tRNA(Cys) + 12 His-tRNA(His) + 30 Tyr-tRNA(Tyr) + 48 Ala-tRNA(Ala) + 25 Asn-tRNA(Asn) + 14 Gln-tRNA(Gln) + 53 Gly-tRNA(Gly) + 32 Lys-tRNA(Lys) + 37 Phe-tRNA(Phe) + 23 Pro-tRNA(Pro) + 43 Ser-tRNA(Ser) + 27 Thr-tRNA(Thr) + 27 Asp-tRNA(Asp) + 25 s_0428 + 30 s_0748 → 2486 H+ + 1243 ADP + 2486 phosphate + 1243 GDP + 47 tRNA(Val), cytoplasmic + 52 tRNA(Ile), cytoplasmic + 62 tRNA(Leu), cytoplasmic + 12 tRNA(Trp), cytoplasmic + 13 tRNA(Met), cytoplasmic + 9 tRNA(Cys), cytoplasmic + 12 tRNA(His), cytoplasmic + 30 tRNA(Tyr), cytoplasmic + 48 tRNA(Ala), cytoplasmic + 25 tRNA(Asn), cytoplasmic + 14 tRNA(Gln), cytoplasmic + 53 tRNA(Gly), cytoplasmic + 32 tRNA(Lys), cytoplasmic + 37 tRNA(Phe), cytoplasmic + 23 tRNA(Pro), cytoplasmic + 43 tRNA(Ser), cytoplasmic + 27 tRNA(Thr), cytoplasmic + 27 tRNA(Asp), cytoplasmic + KLMA 40123 peptide + 25 s_1583 + 30 s_1591  (cytoplasm)

15226. r_KLMA_40124_peptide_translation
   709 ATP + 1418 H2O + 709 GTP + 20 Val-tRNA(Val) + 18 Ile-tRNA(Ile) + 25 Leu-tRNA(Leu) + 4 Trp-tRNA(Trp) + 10 Met-tRNA(Met) + 7 Cys-tRNA(Cys) + 11 His-tRNA(His) + 10 Tyr-tRNA(Tyr) + 16 Ala-tRNA(Ala) + 20 Asn-tRNA(Asn) + 17 Gln-tRNA(Gln) + 19 Gly-tRNA(Gly) + 22 Lys-tRNA(Lys) + 16 Phe-tRNA(Phe) + 14 Pro-tRNA(Pro) + 24 Ser-tRNA(Ser) + 28 Thr-tRNA(Thr) + 20 Asp-tRNA(Asp) + 26 s_0428 + 27 s_0748 → 1418 H+ + 709 ADP + 1418 phosphate + 709 GDP + 20 tRNA(Val), cytoplasmic + 18 tRNA(Ile), cytoplasmic + 25 tRNA(Leu), cytoplasmic + 4 tRNA(Trp), cytoplasmic + 10 tRNA(Met), cytoplasmic + 7 tRNA(Cys), cytoplasmic + 11 tRNA(His), cytoplasmic + 10 tRNA(Tyr), cytoplasmic + 16 tRNA(Ala), cytoplasmic + 20 tRNA(Asn), cytoplasmic + 17 tRNA(Gln), cytoplasmic + 19 tRNA(Gly), cytoplasmic + 22 tRNA(Lys), cytoplasmic + 16 tRNA(Phe), cytoplasmic + 14 tRNA(Pro), cytoplasmic + 24 tRNA(Ser), cytoplasmic + 28 tRNA(Thr), cytoplasmic + 20 tRNA(Asp), cytoplasmic + KLMA 40124 peptide + 26 s_1583 + 27 s_1591  (cytoplasm)

15227. r_KLMA_40125_peptide_translation
   499 ATP + 998 H2O + 499 GTP + 26 Val-tRNA(Val) + 17 Ile-tRNA(Ile) + 17 Leu-tRNA(Leu) + 3 Trp-tRNA(Trp) + 3 Met-tRNA(Met) + Cys-tRNA(Cys) + 5 His-tRNA(His) + 5 Tyr-tRNA(Tyr) + 28 Ala-tRNA(Ala) + 12 Asn-tRNA(Asn) + 9 Gln-tRNA(Gln) + 18 Gly-tRNA(Gly) + 21 Lys-tRNA(Lys) + 11 Phe-tRNA(Phe) + 5 Pro-tRNA(Pro) + 15 Ser-tRNA(Ser) + 13 Thr-tRNA(Thr) + 15 Asp-tRNA(Asp) + 8 s_0428 + 17 s_0748 → 998 H+ + 499 ADP + 998 phosphate + 499 GDP + 26 tRNA(Val), cytoplasmic + 17 tRNA(Ile), cytoplasmic + 17 tRNA(Leu), cytoplasmic + 3 tRNA(Trp), cytoplasmic + 3 tRNA(Met), cytoplasmic + tRNA(Cys), cytoplasmic + 5 tRNA(His), cytoplasmic + 5 tRNA(Tyr), cytoplasmic + 28 tRNA(Ala), cytoplasmic + 12 tRNA(Asn), cytoplasmic + 9 tRNA(Gln), cytoplasmic + 18 tRNA(Gly), cytoplasmic + 21 tRNA(Lys), cytoplasmic + 11 tRNA(Phe), cytoplasmic + 5 tRNA(Pro), cytoplasmic + 15 tRNA(Ser), cytoplasmic + 13 tRNA(Thr), cytoplasmic + 15 tRNA(Asp), cytoplasmic + KLMA 40125 peptide + 8 s_1583 + 17 s_1591  (cytoplasm)

15228. r_KLMA_40126_peptide_translation
   461 ATP + 922 H2O + 461 GTP + 17 Val-tRNA(Val) + 22 Ile-tRNA(Ile) + 32 Leu-tRNA(Leu) + 5 Trp-tRNA(Trp) + 5 Met-tRNA(Met) + 5 Cys-tRNA(Cys) + 7 His-tRNA(His) + 10 Tyr-tRNA(Tyr) + 15 Ala-tRNA(Ala) + 4 Asn-tRNA(Asn) + 5 Gln-tRNA(Gln) + 14 Gly-tRNA(Gly) + 17 Lys-tRNA(Lys) + 8 Phe-tRNA(Phe) + 8 Pro-tRNA(Pro) + 17 Ser-tRNA(Ser) + 14 Thr-tRNA(Thr) + 10 Asp-tRNA(Asp) + 8 s_0428 + 7 s_0748 → 922 H+ + 461 ADP + 922 phosphate + 461 GDP + 17 tRNA(Val), cytoplasmic + 22 tRNA(Ile), cytoplasmic + 32 tRNA(Leu), cytoplasmic + 5 tRNA(Trp), cytoplasmic + 5 tRNA(Met), cytoplasmic + 5 tRNA(Cys), cytoplasmic + 7 tRNA(His), cytoplasmic + 10 tRNA(Tyr), cytoplasmic + 15 tRNA(Ala), cytoplasmic + 4 tRNA(Asn), cytoplasmic + 5 tRNA(Gln), cytoplasmic + 14 tRNA(Gly), cytoplasmic + 17 tRNA(Lys), cytoplasmic + 8 tRNA(Phe), cytoplasmic + 8 tRNA(Pro), cytoplasmic + 17 tRNA(Ser), cytoplasmic + 14 tRNA(Thr), cytoplasmic + 10 tRNA(Asp), cytoplasmic + KLMA 40126 peptide + 8 s_1583 + 7 s_1591  (cytoplasm)

15229. r_KLMA_40133_peptide_translation
   1561 ATP + 3122 H2O + 1561 GTP + 51 Val-tRNA(Val) + 40 Ile-tRNA(Ile) + 64 Leu-tRNA(Leu) + 9 Trp-tRNA(Trp) + 23 Met-tRNA(Met) + 18 Cys-tRNA(Cys) + 17 His-tRNA(His) + 19 Tyr-tRNA(Tyr) + 72 Ala-tRNA(Ala) + 27 Asn-tRNA(Asn) + 29 Gln-tRNA(Gln) + 65 Gly-tRNA(Gly) + 39 Lys-tRNA(Lys) + 25 Phe-tRNA(Phe) + 29 Pro-tRNA(Pro) + 75 Ser-tRNA(Ser) + 43 Thr-tRNA(Thr) + 63 Asp-tRNA(Asp) + 37 s_0428 + 35 s_0748 → 3122 H+ + 1561 ADP + 3122 phosphate + 1561 GDP + 51 tRNA(Val), cytoplasmic + 40 tRNA(Ile), cytoplasmic + 64 tRNA(Leu), cytoplasmic + 9 tRNA(Trp), cytoplasmic + 23 tRNA(Met), cytoplasmic + 18 tRNA(Cys), cytoplasmic + 17 tRNA(His), cytoplasmic + 19 tRNA(Tyr), cytoplasmic + 72 tRNA(Ala), cytoplasmic + 27 tRNA(Asn), cytoplasmic + 29 tRNA(Gln), cytoplasmic + 65 tRNA(Gly), cytoplasmic + 39 tRNA(Lys), cytoplasmic + 25 tRNA(Phe), cytoplasmic + 29 tRNA(Pro), cytoplasmic + 75 tRNA(Ser), cytoplasmic + 43 tRNA(Thr), cytoplasmic + 63 tRNA(Asp), cytoplasmic + KLMA 40133 peptide + 37 s_1583 + 35 s_1591  (cytoplasm)

15230. r_KLMA_40139_peptide_translation
   1087 ATP + 2174 H2O + 1087 GTP + 35 Val-tRNA(Val) + 34 Ile-tRNA(Ile) + 56 Leu-tRNA(Leu) + 3 Trp-tRNA(Trp) + 10 Met-tRNA(Met) + 8 Cys-tRNA(Cys) + 11 His-tRNA(His) + 22 Tyr-tRNA(Tyr) + 39 Ala-tRNA(Ala) + 20 Asn-tRNA(Asn) + 27 Gln-tRNA(Gln) + 34 Gly-tRNA(Gly) + 37 Lys-tRNA(Lys) + 19 Phe-tRNA(Phe) + 33 Pro-tRNA(Pro) + 44 Ser-tRNA(Ser) + 25 Thr-tRNA(Thr) + 22 Asp-tRNA(Asp) + 22 s_0428 + 42 s_0748 → 2174 H+ + 1087 ADP + 2174 phosphate + 1087 GDP + 35 tRNA(Val), cytoplasmic + 34 tRNA(Ile), cytoplasmic + 56 tRNA(Leu), cytoplasmic + 3 tRNA(Trp), cytoplasmic + 10 tRNA(Met), cytoplasmic + 8 tRNA(Cys), cytoplasmic + 11 tRNA(His), cytoplasmic + 22 tRNA(Tyr), cytoplasmic + 39 tRNA(Ala), cytoplasmic + 20 tRNA(Asn), cytoplasmic + 27 tRNA(Gln), cytoplasmic + 34 tRNA(Gly), cytoplasmic + 37 tRNA(Lys), cytoplasmic + 19 tRNA(Phe), cytoplasmic + 33 tRNA(Pro), cytoplasmic + 44 tRNA(Ser), cytoplasmic + 25 tRNA(Thr), cytoplasmic + 22 tRNA(Asp), cytoplasmic + KLMA 40139 peptide + 22 s_1583 + 42 s_1591  (cytoplasm)

15231. r_KLMA_40147_peptide_translation
   1833 ATP + 3666 H2O + 1833 GTP + 84 Val-tRNA(Val) + 65 Ile-tRNA(Ile) + 91 Leu-tRNA(Leu) + 13 Trp-tRNA(Trp) + 14 Met-tRNA(Met) + 12 Cys-tRNA(Cys) + 27 His-tRNA(His) + 43 Tyr-tRNA(Tyr) + 60 Ala-tRNA(Ala) + 44 Asn-tRNA(Asn) + 25 Gln-tRNA(Gln) + 56 Gly-tRNA(Gly) + 56 Lys-tRNA(Lys) + 37 Phe-tRNA(Phe) + 45 Pro-tRNA(Pro) + 75 Ser-tRNA(Ser) + 49 Thr-tRNA(Thr) + 52 Asp-tRNA(Asp) + 30 s_0428 + 38 s_0748 → 3666 H+ + 1833 ADP + 3666 phosphate + 1833 GDP + 84 tRNA(Val), cytoplasmic + 65 tRNA(Ile), cytoplasmic + 91 tRNA(Leu), cytoplasmic + 13 tRNA(Trp), cytoplasmic + 14 tRNA(Met), cytoplasmic + 12 tRNA(Cys), cytoplasmic + 27 tRNA(His), cytoplasmic + 43 tRNA(Tyr), cytoplasmic + 60 tRNA(Ala), cytoplasmic + 44 tRNA(Asn), cytoplasmic + 25 tRNA(Gln), cytoplasmic + 56 tRNA(Gly), cytoplasmic + 56 tRNA(Lys), cytoplasmic + 37 tRNA(Phe), cytoplasmic + 45 tRNA(Pro), cytoplasmic + 75 tRNA(Ser), cytoplasmic + 49 tRNA(Thr), cytoplasmic + 52 tRNA(Asp), cytoplasmic + KLMA 40147 peptide + 30 s_1583 + 38 s_1591  (cytoplasm)

15232. r_KLMA_40148_peptide_translation
   813 ATP + 1626 H2O + 813 GTP + 27 Val-tRNA(Val) + 26 Ile-tRNA(Ile) + 41 Leu-tRNA(Leu) + 5 Trp-tRNA(Trp) + 13 Met-tRNA(Met) + 8 Cys-tRNA(Cys) + 10 His-tRNA(His) + 17 Tyr-tRNA(Tyr) + 33 Ala-tRNA(Ala) + 6 Asn-tRNA(Asn) + 18 Gln-tRNA(Gln) + 31 Gly-tRNA(Gly) + 23 Lys-tRNA(Lys) + 6 Phe-tRNA(Phe) + 16 Pro-tRNA(Pro) + 26 Ser-tRNA(Ser) + 13 Thr-tRNA(Thr) + 18 Asp-tRNA(Asp) + 33 s_0428 + 36 s_0748 → 1626 H+ + 813 ADP + 1626 phosphate + 813 GDP + 27 tRNA(Val), cytoplasmic + 26 tRNA(Ile), cytoplasmic + 41 tRNA(Leu), cytoplasmic + 5 tRNA(Trp), cytoplasmic + 13 tRNA(Met), cytoplasmic + 8 tRNA(Cys), cytoplasmic + 10 tRNA(His), cytoplasmic + 17 tRNA(Tyr), cytoplasmic + 33 tRNA(Ala), cytoplasmic + 6 tRNA(Asn), cytoplasmic + 18 tRNA(Gln), cytoplasmic + 31 tRNA(Gly), cytoplasmic + 23 tRNA(Lys), cytoplasmic + 6 tRNA(Phe), cytoplasmic + 16 tRNA(Pro), cytoplasmic + 26 tRNA(Ser), cytoplasmic + 13 tRNA(Thr), cytoplasmic + 18 tRNA(Asp), cytoplasmic + KLMA 40148 peptide + 33 s_1583 + 36 s_1591  (cytoplasm)

15233. r_KLMA_40152_peptide_translation
   467 ATP + 934 H2O + 467 GTP + 17 Val-tRNA(Val) + 20 Ile-tRNA(Ile) + 22 Leu-tRNA(Leu) + 4 Trp-tRNA(Trp) + 9 Met-tRNA(Met) + 2 Cys-tRNA(Cys) + 4 His-tRNA(His) + 8 Tyr-tRNA(Tyr) + 7 Ala-tRNA(Ala) + 20 Asn-tRNA(Asn) + 8 Gln-tRNA(Gln) + 10 Gly-tRNA(Gly) + 21 Lys-tRNA(Lys) + 12 Phe-tRNA(Phe) + 3 Pro-tRNA(Pro) + 14 Ser-tRNA(Ser) + 10 Thr-tRNA(Thr) + 17 Asp-tRNA(Asp) + 9 s_0428 + 16 s_0748 → 934 H+ + 467 ADP + 934 phosphate + 467 GDP + 17 tRNA(Val), cytoplasmic + 20 tRNA(Ile), cytoplasmic + 22 tRNA(Leu), cytoplasmic + 4 tRNA(Trp), cytoplasmic + 9 tRNA(Met), cytoplasmic + 2 tRNA(Cys), cytoplasmic + 4 tRNA(His), cytoplasmic + 8 tRNA(Tyr), cytoplasmic + 7 tRNA(Ala), cytoplasmic + 20 tRNA(Asn), cytoplasmic + 8 tRNA(Gln), cytoplasmic + 10 tRNA(Gly), cytoplasmic + 21 tRNA(Lys), cytoplasmic + 12 tRNA(Phe), cytoplasmic + 3 tRNA(Pro), cytoplasmic + 14 tRNA(Ser), cytoplasmic + 10 tRNA(Thr), cytoplasmic + 17 tRNA(Asp), cytoplasmic + KLMA 40152 peptide + 9 s_1583 + 16 s_1591  (cytoplasm)

15234. r_KLMA_40153_peptide_translation
   1011 ATP + 2022 H2O + 1011 GTP + 41 Val-tRNA(Val) + 25 Ile-tRNA(Ile) + 44 Leu-tRNA(Leu) + 8 Trp-tRNA(Trp) + 3 Met-tRNA(Met) + 5 Cys-tRNA(Cys) + 11 His-tRNA(His) + 20 Tyr-tRNA(Tyr) + 25 Ala-tRNA(Ala) + 23 Asn-tRNA(Asn) + 18 Gln-tRNA(Gln) + 36 Gly-tRNA(Gly) + 41 Lys-tRNA(Lys) + 25 Phe-tRNA(Phe) + 37 Pro-tRNA(Pro) + 39 Ser-tRNA(Ser) + 23 Thr-tRNA(Thr) + 25 Asp-tRNA(Asp) + 22 s_0428 + 34 s_0748 → 2022 H+ + 1011 ADP + 2022 phosphate + 1011 GDP + 41 tRNA(Val), cytoplasmic + 25 tRNA(Ile), cytoplasmic + 44 tRNA(Leu), cytoplasmic + 8 tRNA(Trp), cytoplasmic + 3 tRNA(Met), cytoplasmic + 5 tRNA(Cys), cytoplasmic + 11 tRNA(His), cytoplasmic + 20 tRNA(Tyr), cytoplasmic + 25 tRNA(Ala), cytoplasmic + 23 tRNA(Asn), cytoplasmic + 18 tRNA(Gln), cytoplasmic + 36 tRNA(Gly), cytoplasmic + 41 tRNA(Lys), cytoplasmic + 25 tRNA(Phe), cytoplasmic + 37 tRNA(Pro), cytoplasmic + 39 tRNA(Ser), cytoplasmic + 23 tRNA(Thr), cytoplasmic + 25 tRNA(Asp), cytoplasmic + KLMA 40153 peptide + 22 s_1583 + 34 s_1591  (cytoplasm)

15235. r_KLMA_40161_peptide_translation
   3163 ATP + 6326 H2O + 3163 GTP + 122 Val-tRNA(Val) + 115 Ile-tRNA(Ile) + 145 Leu-tRNA(Leu) + 17 Trp-tRNA(Trp) + 27 Met-tRNA(Met) + 18 Cys-tRNA(Cys) + 42 His-tRNA(His) + 44 Tyr-tRNA(Tyr) + 110 Ala-tRNA(Ala) + 77 Asn-tRNA(Asn) + 40 Gln-tRNA(Gln) + 110 Gly-tRNA(Gly) + 113 Lys-tRNA(Lys) + 60 Phe-tRNA(Phe) + 67 Pro-tRNA(Pro) + 115 Ser-tRNA(Ser) + 112 Thr-tRNA(Thr) + 80 Asp-tRNA(Asp) + 60 s_0428 + 107 s_0748 → 6326 H+ + 3163 ADP + 6326 phosphate + 3163 GDP + 122 tRNA(Val), cytoplasmic + 115 tRNA(Ile), cytoplasmic + 145 tRNA(Leu), cytoplasmic + 17 tRNA(Trp), cytoplasmic + 27 tRNA(Met), cytoplasmic + 18 tRNA(Cys), cytoplasmic + 42 tRNA(His), cytoplasmic + 44 tRNA(Tyr), cytoplasmic + 110 tRNA(Ala), cytoplasmic + 77 tRNA(Asn), cytoplasmic + 40 tRNA(Gln), cytoplasmic + 110 tRNA(Gly), cytoplasmic + 113 tRNA(Lys), cytoplasmic + 60 tRNA(Phe), cytoplasmic + 67 tRNA(Pro), cytoplasmic + 115 tRNA(Ser), cytoplasmic + 112 tRNA(Thr), cytoplasmic + 80 tRNA(Asp), cytoplasmic + KLMA 40161 peptide + 60 s_1583 + 107 s_1591  (cytoplasm)

15236. r_KLMA_40163_peptide_translation
   695 ATP + 1390 H2O + 695 GTP + 28 Val-tRNA(Val) + 23 Ile-tRNA(Ile) + 32 Leu-tRNA(Leu) + 5 Trp-tRNA(Trp) + 9 Met-tRNA(Met) + 2 Cys-tRNA(Cys) + 5 His-tRNA(His) + 25 Tyr-tRNA(Tyr) + 25 Ala-tRNA(Ala) + 14 Asn-tRNA(Asn) + 12 Gln-tRNA(Gln) + 22 Gly-tRNA(Gly) + 29 Lys-tRNA(Lys) + 16 Phe-tRNA(Phe) + 13 Pro-tRNA(Pro) + 21 Ser-tRNA(Ser) + 21 Thr-tRNA(Thr) + 15 Asp-tRNA(Asp) + 11 s_0428 + 19 s_0748 → 1390 H+ + 695 ADP + 1390 phosphate + 695 GDP + 28 tRNA(Val), cytoplasmic + 23 tRNA(Ile), cytoplasmic + 32 tRNA(Leu), cytoplasmic + 5 tRNA(Trp), cytoplasmic + 9 tRNA(Met), cytoplasmic + 2 tRNA(Cys), cytoplasmic + 5 tRNA(His), cytoplasmic + 25 tRNA(Tyr), cytoplasmic + 25 tRNA(Ala), cytoplasmic + 14 tRNA(Asn), cytoplasmic + 12 tRNA(Gln), cytoplasmic + 22 tRNA(Gly), cytoplasmic + 29 tRNA(Lys), cytoplasmic + 16 tRNA(Phe), cytoplasmic + 13 tRNA(Pro), cytoplasmic + 21 tRNA(Ser), cytoplasmic + 21 tRNA(Thr), cytoplasmic + 15 tRNA(Asp), cytoplasmic + KLMA 40163 peptide + 11 s_1583 + 19 s_1591  (cytoplasm)

15237. r_KLMA_40176_peptide_translation
   3033 ATP + 6066 H2O + 3033 GTP + 104 Val-tRNA(Val) + 130 Ile-tRNA(Ile) + 174 Leu-tRNA(Leu) + 24 Trp-tRNA(Trp) + 36 Met-tRNA(Met) + 16 Cys-tRNA(Cys) + 34 His-tRNA(His) + 55 Tyr-tRNA(Tyr) + 98 Ala-tRNA(Ala) + 58 Asn-tRNA(Asn) + 57 Gln-tRNA(Gln) + 87 Gly-tRNA(Gly) + 87 Lys-tRNA(Lys) + 74 Phe-tRNA(Phe) + 47 Pro-tRNA(Pro) + 132 Ser-tRNA(Ser) + 90 Thr-tRNA(Thr) + 65 Asp-tRNA(Asp) + 68 s_0428 + 80 s_0748 → 6066 H+ + 3033 ADP + 6066 phosphate + 3033 GDP + 104 tRNA(Val), cytoplasmic + 130 tRNA(Ile), cytoplasmic + 174 tRNA(Leu), cytoplasmic + 24 tRNA(Trp), cytoplasmic + 36 tRNA(Met), cytoplasmic + 16 tRNA(Cys), cytoplasmic + 34 tRNA(His), cytoplasmic + 55 tRNA(Tyr), cytoplasmic + 98 tRNA(Ala), cytoplasmic + 58 tRNA(Asn), cytoplasmic + 57 tRNA(Gln), cytoplasmic + 87 tRNA(Gly), cytoplasmic + 87 tRNA(Lys), cytoplasmic + 74 tRNA(Phe), cytoplasmic + 47 tRNA(Pro), cytoplasmic + 132 tRNA(Ser), cytoplasmic + 90 tRNA(Thr), cytoplasmic + 65 tRNA(Asp), cytoplasmic + KLMA 40176 peptide + 68 s_1583 + 80 s_1591  (cytoplasm)

15238. r_KLMA_40178_peptide_translation
   773 ATP + 1546 H2O + 773 GTP + 22 Val-tRNA(Val) + 26 Ile-tRNA(Ile) + 29 Leu-tRNA(Leu) + 6 Trp-tRNA(Trp) + 9 Met-tRNA(Met) + 2 Cys-tRNA(Cys) + 7 His-tRNA(His) + 17 Tyr-tRNA(Tyr) + 25 Ala-tRNA(Ala) + 10 Asn-tRNA(Asn) + 18 Gln-tRNA(Gln) + 23 Gly-tRNA(Gly) + 32 Lys-tRNA(Lys) + 19 Phe-tRNA(Phe) + 28 Pro-tRNA(Pro) + 26 Ser-tRNA(Ser) + 23 Thr-tRNA(Thr) + 19 Asp-tRNA(Asp) + 18 s_0428 + 27 s_0748 → 1546 H+ + 773 ADP + 1546 phosphate + 773 GDP + 22 tRNA(Val), cytoplasmic + 26 tRNA(Ile), cytoplasmic + 29 tRNA(Leu), cytoplasmic + 6 tRNA(Trp), cytoplasmic + 9 tRNA(Met), cytoplasmic + 2 tRNA(Cys), cytoplasmic + 7 tRNA(His), cytoplasmic + 17 tRNA(Tyr), cytoplasmic + 25 tRNA(Ala), cytoplasmic + 10 tRNA(Asn), cytoplasmic + 18 tRNA(Gln), cytoplasmic + 23 tRNA(Gly), cytoplasmic + 32 tRNA(Lys), cytoplasmic + 19 tRNA(Phe), cytoplasmic + 28 tRNA(Pro), cytoplasmic + 26 tRNA(Ser), cytoplasmic + 23 tRNA(Thr), cytoplasmic + 19 tRNA(Asp), cytoplasmic + KLMA 40178 peptide + 18 s_1583 + 27 s_1591  (cytoplasm)

15239. r_KLMA_40179_peptide_translation
   1241 ATP + 2482 H2O + 1241 GTP + 31 Val-tRNA(Val) + 39 Ile-tRNA(Ile) + 58 Leu-tRNA(Leu) + 13 Trp-tRNA(Trp) + 15 Met-tRNA(Met) + 7 Cys-tRNA(Cys) + 9 His-tRNA(His) + 41 Tyr-tRNA(Tyr) + 46 Ala-tRNA(Ala) + 20 Asn-tRNA(Asn) + 24 Gln-tRNA(Gln) + 28 Gly-tRNA(Gly) + 55 Lys-tRNA(Lys) + 52 Phe-tRNA(Phe) + 25 Pro-tRNA(Pro) + 36 Ser-tRNA(Ser) + 32 Thr-tRNA(Thr) + 28 Asp-tRNA(Asp) + 27 s_0428 + 34 s_0748 → 2482 H+ + 1241 ADP + 2482 phosphate + 1241 GDP + 31 tRNA(Val), cytoplasmic + 39 tRNA(Ile), cytoplasmic + 58 tRNA(Leu), cytoplasmic + 13 tRNA(Trp), cytoplasmic + 15 tRNA(Met), cytoplasmic + 7 tRNA(Cys), cytoplasmic + 9 tRNA(His), cytoplasmic + 41 tRNA(Tyr), cytoplasmic + 46 tRNA(Ala), cytoplasmic + 20 tRNA(Asn), cytoplasmic + 24 tRNA(Gln), cytoplasmic + 28 tRNA(Gly), cytoplasmic + 55 tRNA(Lys), cytoplasmic + 52 tRNA(Phe), cytoplasmic + 25 tRNA(Pro), cytoplasmic + 36 tRNA(Ser), cytoplasmic + 32 tRNA(Thr), cytoplasmic + 28 tRNA(Asp), cytoplasmic + KLMA 40179 peptide + 27 s_1583 + 34 s_1591  (cytoplasm)

15240. r_KLMA_40191_peptide_translation
   1611 ATP + 3222 H2O + 1611 GTP + 59 Val-tRNA(Val) + 43 Ile-tRNA(Ile) + 61 Leu-tRNA(Leu) + 10 Trp-tRNA(Trp) + 13 Met-tRNA(Met) + 9 Cys-tRNA(Cys) + 16 His-tRNA(His) + 34 Tyr-tRNA(Tyr) + 44 Ala-tRNA(Ala) + 37 Asn-tRNA(Asn) + 18 Gln-tRNA(Gln) + 46 Gly-tRNA(Gly) + 77 Lys-tRNA(Lys) + 34 Phe-tRNA(Phe) + 47 Pro-tRNA(Pro) + 50 Ser-tRNA(Ser) + 44 Thr-tRNA(Thr) + 47 Asp-tRNA(Asp) + 44 s_0428 + 72 s_0748 → 3222 H+ + 1611 ADP + 3222 phosphate + 1611 GDP + 59 tRNA(Val), cytoplasmic + 43 tRNA(Ile), cytoplasmic + 61 tRNA(Leu), cytoplasmic + 10 tRNA(Trp), cytoplasmic + 13 tRNA(Met), cytoplasmic + 9 tRNA(Cys), cytoplasmic + 16 tRNA(His), cytoplasmic + 34 tRNA(Tyr), cytoplasmic + 44 tRNA(Ala), cytoplasmic + 37 tRNA(Asn), cytoplasmic + 18 tRNA(Gln), cytoplasmic + 46 tRNA(Gly), cytoplasmic + 77 tRNA(Lys), cytoplasmic + 34 tRNA(Phe), cytoplasmic + 47 tRNA(Pro), cytoplasmic + 50 tRNA(Ser), cytoplasmic + 44 tRNA(Thr), cytoplasmic + 47 tRNA(Asp), cytoplasmic + KLMA 40191 peptide + 44 s_1583 + 72 s_1591  (cytoplasm)

15241. r_KLMA_40194_peptide_translation
   1181 ATP + 2362 H2O + 1181 GTP + 45 Val-tRNA(Val) + 33 Ile-tRNA(Ile) + 59 Leu-tRNA(Leu) + 3 Trp-tRNA(Trp) + 11 Met-tRNA(Met) + 10 Cys-tRNA(Cys) + 12 His-tRNA(His) + 21 Tyr-tRNA(Tyr) + 38 Ala-tRNA(Ala) + 31 Asn-tRNA(Asn) + 12 Gln-tRNA(Gln) + 40 Gly-tRNA(Gly) + 40 Lys-tRNA(Lys) + 17 Phe-tRNA(Phe) + 34 Pro-tRNA(Pro) + 53 Ser-tRNA(Ser) + 31 Thr-tRNA(Thr) + 49 Asp-tRNA(Asp) + 23 s_0428 + 28 s_0748 → 2362 H+ + 1181 ADP + 2362 phosphate + 1181 GDP + 45 tRNA(Val), cytoplasmic + 33 tRNA(Ile), cytoplasmic + 59 tRNA(Leu), cytoplasmic + 3 tRNA(Trp), cytoplasmic + 11 tRNA(Met), cytoplasmic + 10 tRNA(Cys), cytoplasmic + 12 tRNA(His), cytoplasmic + 21 tRNA(Tyr), cytoplasmic + 38 tRNA(Ala), cytoplasmic + 31 tRNA(Asn), cytoplasmic + 12 tRNA(Gln), cytoplasmic + 40 tRNA(Gly), cytoplasmic + 40 tRNA(Lys), cytoplasmic + 17 tRNA(Phe), cytoplasmic + 34 tRNA(Pro), cytoplasmic + 53 tRNA(Ser), cytoplasmic + 31 tRNA(Thr), cytoplasmic + 49 tRNA(Asp), cytoplasmic + KLMA 40194 peptide + 23 s_1583 + 28 s_1591  (cytoplasm)

15242. r_KLMA_40198_peptide_translation
   947 ATP + 1894 H2O + 947 GTP + 29 Val-tRNA(Val) + 25 Ile-tRNA(Ile) + 41 Leu-tRNA(Leu) + 8 Trp-tRNA(Trp) + 6 Met-tRNA(Met) + 7 Cys-tRNA(Cys) + 8 His-tRNA(His) + 21 Tyr-tRNA(Tyr) + 43 Ala-tRNA(Ala) + 21 Asn-tRNA(Asn) + 18 Gln-tRNA(Gln) + 32 Gly-tRNA(Gly) + 38 Lys-tRNA(Lys) + 23 Phe-tRNA(Phe) + 27 Pro-tRNA(Pro) + 33 Ser-tRNA(Ser) + 16 Thr-tRNA(Thr) + 29 Asp-tRNA(Asp) + 18 s_0428 + 30 s_0748 → 1894 H+ + 947 ADP + 1894 phosphate + 947 GDP + 29 tRNA(Val), cytoplasmic + 25 tRNA(Ile), cytoplasmic + 41 tRNA(Leu), cytoplasmic + 8 tRNA(Trp), cytoplasmic + 6 tRNA(Met), cytoplasmic + 7 tRNA(Cys), cytoplasmic + 8 tRNA(His), cytoplasmic + 21 tRNA(Tyr), cytoplasmic + 43 tRNA(Ala), cytoplasmic + 21 tRNA(Asn), cytoplasmic + 18 tRNA(Gln), cytoplasmic + 32 tRNA(Gly), cytoplasmic + 38 tRNA(Lys), cytoplasmic + 23 tRNA(Phe), cytoplasmic + 27 tRNA(Pro), cytoplasmic + 33 tRNA(Ser), cytoplasmic + 16 tRNA(Thr), cytoplasmic + 29 tRNA(Asp), cytoplasmic + KLMA 40198 peptide + 18 s_1583 + 30 s_1591  (cytoplasm)

15243. r_KLMA_40217_peptide_translation
   2037 ATP + 4074 H2O + 2037 GTP + 57 Val-tRNA(Val) + 67 Ile-tRNA(Ile) + 85 Leu-tRNA(Leu) + 11 Trp-tRNA(Trp) + 29 Met-tRNA(Met) + 18 Cys-tRNA(Cys) + 24 His-tRNA(His) + 59 Tyr-tRNA(Tyr) + 61 Ala-tRNA(Ala) + 52 Asn-tRNA(Asn) + 45 Gln-tRNA(Gln) + 55 Gly-tRNA(Gly) + 53 Lys-tRNA(Lys) + 61 Phe-tRNA(Phe) + 41 Pro-tRNA(Pro) + 86 Ser-tRNA(Ser) + 58 Thr-tRNA(Thr) + 58 Asp-tRNA(Asp) + 41 s_0428 + 57 s_0748 → 4074 H+ + 2037 ADP + 4074 phosphate + 2037 GDP + 57 tRNA(Val), cytoplasmic + 67 tRNA(Ile), cytoplasmic + 85 tRNA(Leu), cytoplasmic + 11 tRNA(Trp), cytoplasmic + 29 tRNA(Met), cytoplasmic + 18 tRNA(Cys), cytoplasmic + 24 tRNA(His), cytoplasmic + 59 tRNA(Tyr), cytoplasmic + 61 tRNA(Ala), cytoplasmic + 52 tRNA(Asn), cytoplasmic + 45 tRNA(Gln), cytoplasmic + 55 tRNA(Gly), cytoplasmic + 53 tRNA(Lys), cytoplasmic + 61 tRNA(Phe), cytoplasmic + 41 tRNA(Pro), cytoplasmic + 86 tRNA(Ser), cytoplasmic + 58 tRNA(Thr), cytoplasmic + 58 tRNA(Asp), cytoplasmic + KLMA 40217 peptide + 41 s_1583 + 57 s_1591  (cytoplasm)

15244. r_KLMA_40218_peptide_translation
   661 ATP + 1322 H2O + 661 GTP + 38 Val-tRNA(Val) + 23 Ile-tRNA(Ile) + 19 Leu-tRNA(Leu) + 3 Trp-tRNA(Trp) + 6 Met-tRNA(Met) + 2 Cys-tRNA(Cys) + 7 His-tRNA(His) + 10 Tyr-tRNA(Tyr) + 33 Ala-tRNA(Ala) + 12 Asn-tRNA(Asn) + 5 Gln-tRNA(Gln) + 28 Gly-tRNA(Gly) + 30 Lys-tRNA(Lys) + 11 Phe-tRNA(Phe) + 11 Pro-tRNA(Pro) + 22 Ser-tRNA(Ser) + 23 Thr-tRNA(Thr) + 24 Asp-tRNA(Asp) + 8 s_0428 + 15 s_0748 → 1322 H+ + 661 ADP + 1322 phosphate + 661 GDP + 38 tRNA(Val), cytoplasmic + 23 tRNA(Ile), cytoplasmic + 19 tRNA(Leu), cytoplasmic + 3 tRNA(Trp), cytoplasmic + 6 tRNA(Met), cytoplasmic + 2 tRNA(Cys), cytoplasmic + 7 tRNA(His), cytoplasmic + 10 tRNA(Tyr), cytoplasmic + 33 tRNA(Ala), cytoplasmic + 12 tRNA(Asn), cytoplasmic + 5 tRNA(Gln), cytoplasmic + 28 tRNA(Gly), cytoplasmic + 30 tRNA(Lys), cytoplasmic + 11 tRNA(Phe), cytoplasmic + 11 tRNA(Pro), cytoplasmic + 22 tRNA(Ser), cytoplasmic + 23 tRNA(Thr), cytoplasmic + 24 tRNA(Asp), cytoplasmic + KLMA 40218 peptide + 8 s_1583 + 15 s_1591  (cytoplasm)

15245. r_KLMA_40220_peptide_translation
   699 ATP + 1398 H2O + 699 GTP + 35 Val-tRNA(Val) + 21 Ile-tRNA(Ile) + 26 Leu-tRNA(Leu) + 5 Trp-tRNA(Trp) + 7 Met-tRNA(Met) + 9 Cys-tRNA(Cys) + 8 His-tRNA(His) + 12 Tyr-tRNA(Tyr) + 31 Ala-tRNA(Ala) + 13 Asn-tRNA(Asn) + 9 Gln-tRNA(Gln) + 42 Gly-tRNA(Gly) + 28 Lys-tRNA(Lys) + 9 Phe-tRNA(Phe) + 12 Pro-tRNA(Pro) + 22 Ser-tRNA(Ser) + 15 Thr-tRNA(Thr) + 20 Asp-tRNA(Asp) + 6 s_0428 + 19 s_0748 → 1398 H+ + 699 ADP + 1398 phosphate + 699 GDP + 35 tRNA(Val), cytoplasmic + 21 tRNA(Ile), cytoplasmic + 26 tRNA(Leu), cytoplasmic + 5 tRNA(Trp), cytoplasmic + 7 tRNA(Met), cytoplasmic + 9 tRNA(Cys), cytoplasmic + 8 tRNA(His), cytoplasmic + 12 tRNA(Tyr), cytoplasmic + 31 tRNA(Ala), cytoplasmic + 13 tRNA(Asn), cytoplasmic + 9 tRNA(Gln), cytoplasmic + 42 tRNA(Gly), cytoplasmic + 28 tRNA(Lys), cytoplasmic + 9 tRNA(Phe), cytoplasmic + 12 tRNA(Pro), cytoplasmic + 22 tRNA(Ser), cytoplasmic + 15 tRNA(Thr), cytoplasmic + 20 tRNA(Asp), cytoplasmic + KLMA 40220 peptide + 6 s_1583 + 19 s_1591  (cytoplasm)

15246. r_KLMA_40225_peptide_translation
   501 ATP + 1002 H2O + 501 GTP + 21 Val-tRNA(Val) + 15 Ile-tRNA(Ile) + 30 Leu-tRNA(Leu) + 6 Trp-tRNA(Trp) + 9 Met-tRNA(Met) + 4 Cys-tRNA(Cys) + 4 His-tRNA(His) + 7 Tyr-tRNA(Tyr) + 10 Ala-tRNA(Ala) + 6 Asn-tRNA(Asn) + 3 Gln-tRNA(Gln) + 16 Gly-tRNA(Gly) + 23 Lys-tRNA(Lys) + 7 Phe-tRNA(Phe) + 16 Pro-tRNA(Pro) + 13 Ser-tRNA(Ser) + 14 Thr-tRNA(Thr) + 20 Asp-tRNA(Asp) + 8 s_0428 + 18 s_0748 → 1002 H+ + 501 ADP + 1002 phosphate + 501 GDP + 21 tRNA(Val), cytoplasmic + 15 tRNA(Ile), cytoplasmic + 30 tRNA(Leu), cytoplasmic + 6 tRNA(Trp), cytoplasmic + 9 tRNA(Met), cytoplasmic + 4 tRNA(Cys), cytoplasmic + 4 tRNA(His), cytoplasmic + 7 tRNA(Tyr), cytoplasmic + 10 tRNA(Ala), cytoplasmic + 6 tRNA(Asn), cytoplasmic + 3 tRNA(Gln), cytoplasmic + 16 tRNA(Gly), cytoplasmic + 23 tRNA(Lys), cytoplasmic + 7 tRNA(Phe), cytoplasmic + 16 tRNA(Pro), cytoplasmic + 13 tRNA(Ser), cytoplasmic + 14 tRNA(Thr), cytoplasmic + 20 tRNA(Asp), cytoplasmic + KLMA 40225 peptide + 8 s_1583 + 18 s_1591  (cytoplasm)

15247. r_KLMA_40231_peptide_translation
   3297 ATP + 6594 H2O + 3297 GTP + 95 Val-tRNA(Val) + 96 Ile-tRNA(Ile) + 132 Leu-tRNA(Leu) + 27 Trp-tRNA(Trp) + 46 Met-tRNA(Met) + 13 Cys-tRNA(Cys) + 55 His-tRNA(His) + 58 Tyr-tRNA(Tyr) + 80 Ala-tRNA(Ala) + 114 Asn-tRNA(Asn) + 73 Gln-tRNA(Gln) + 78 Gly-tRNA(Gly) + 113 Lys-tRNA(Lys) + 62 Phe-tRNA(Phe) + 68 Pro-tRNA(Pro) + 146 Ser-tRNA(Ser) + 78 Thr-tRNA(Thr) + 107 Asp-tRNA(Asp) + 93 s_0428 + 114 s_0748 → 6594 H+ + 3297 ADP + 6594 phosphate + 3297 GDP + 95 tRNA(Val), cytoplasmic + 96 tRNA(Ile), cytoplasmic + 132 tRNA(Leu), cytoplasmic + 27 tRNA(Trp), cytoplasmic + 46 tRNA(Met), cytoplasmic + 13 tRNA(Cys), cytoplasmic + 55 tRNA(His), cytoplasmic + 58 tRNA(Tyr), cytoplasmic + 80 tRNA(Ala), cytoplasmic + 114 tRNA(Asn), cytoplasmic + 73 tRNA(Gln), cytoplasmic + 78 tRNA(Gly), cytoplasmic + 113 tRNA(Lys), cytoplasmic + 62 tRNA(Phe), cytoplasmic + 68 tRNA(Pro), cytoplasmic + 146 tRNA(Ser), cytoplasmic + 78 tRNA(Thr), cytoplasmic + 107 tRNA(Asp), cytoplasmic + KLMA 40231 peptide + 93 s_1583 + 114 s_1591  (cytoplasm)

15248. r_KLMA_40238_peptide_translation
   1021 ATP + 2042 H2O + 1021 GTP + 22 Val-tRNA(Val) + 23 Ile-tRNA(Ile) + 46 Leu-tRNA(Leu) + 8 Trp-tRNA(Trp) + 15 Met-tRNA(Met) + 8 Cys-tRNA(Cys) + 13 His-tRNA(His) + 19 Tyr-tRNA(Tyr) + 24 Ala-tRNA(Ala) + 19 Asn-tRNA(Asn) + 15 Gln-tRNA(Gln) + 35 Gly-tRNA(Gly) + 37 Lys-tRNA(Lys) + 21 Phe-tRNA(Phe) + 31 Pro-tRNA(Pro) + 58 Ser-tRNA(Ser) + 26 Thr-tRNA(Thr) + 34 Asp-tRNA(Asp) + 27 s_0428 + 29 s_0748 → 2042 H+ + 1021 ADP + 2042 phosphate + 1021 GDP + 22 tRNA(Val), cytoplasmic + 23 tRNA(Ile), cytoplasmic + 46 tRNA(Leu), cytoplasmic + 8 tRNA(Trp), cytoplasmic + 15 tRNA(Met), cytoplasmic + 8 tRNA(Cys), cytoplasmic + 13 tRNA(His), cytoplasmic + 19 tRNA(Tyr), cytoplasmic + 24 tRNA(Ala), cytoplasmic + 19 tRNA(Asn), cytoplasmic + 15 tRNA(Gln), cytoplasmic + 35 tRNA(Gly), cytoplasmic + 37 tRNA(Lys), cytoplasmic + 21 tRNA(Phe), cytoplasmic + 31 tRNA(Pro), cytoplasmic + 58 tRNA(Ser), cytoplasmic + 26 tRNA(Thr), cytoplasmic + 34 tRNA(Asp), cytoplasmic + KLMA 40238 peptide + 27 s_1583 + 29 s_1591  (cytoplasm)

15249. r_KLMA_40244_peptide_translation
   2997 ATP + 5994 H2O + 2997 GTP + 95 Val-tRNA(Val) + 83 Ile-tRNA(Ile) + 130 Leu-tRNA(Leu) + 19 Trp-tRNA(Trp) + 40 Met-tRNA(Met) + 30 Cys-tRNA(Cys) + 30 His-tRNA(His) + 73 Tyr-tRNA(Tyr) + 94 Ala-tRNA(Ala) + 58 Asn-tRNA(Asn) + 54 Gln-tRNA(Gln) + 107 Gly-tRNA(Gly) + 82 Lys-tRNA(Lys) + 95 Phe-tRNA(Phe) + 65 Pro-tRNA(Pro) + 128 Ser-tRNA(Ser) + 88 Thr-tRNA(Thr) + 66 Asp-tRNA(Asp) + 69 s_0428 + 92 s_0748 → 5994 H+ + 2997 ADP + 5994 phosphate + 2997 GDP + 95 tRNA(Val), cytoplasmic + 83 tRNA(Ile), cytoplasmic + 130 tRNA(Leu), cytoplasmic + 19 tRNA(Trp), cytoplasmic + 40 tRNA(Met), cytoplasmic + 30 tRNA(Cys), cytoplasmic + 30 tRNA(His), cytoplasmic + 73 tRNA(Tyr), cytoplasmic + 94 tRNA(Ala), cytoplasmic + 58 tRNA(Asn), cytoplasmic + 54 tRNA(Gln), cytoplasmic + 107 tRNA(Gly), cytoplasmic + 82 tRNA(Lys), cytoplasmic + 95 tRNA(Phe), cytoplasmic + 65 tRNA(Pro), cytoplasmic + 128 tRNA(Ser), cytoplasmic + 88 tRNA(Thr), cytoplasmic + 66 tRNA(Asp), cytoplasmic + KLMA 40244 peptide + 69 s_1583 + 92 s_1591  (cytoplasm)

15250. r_KLMA_40245_peptide_translation
   3033 ATP + 6066 H2O + 3033 GTP + 97 Val-tRNA(Val) + 84 Ile-tRNA(Ile) + 128 Leu-tRNA(Leu) + 22 Trp-tRNA(Trp) + 40 Met-tRNA(Met) + 28 Cys-tRNA(Cys) + 29 His-tRNA(His) + 73 Tyr-tRNA(Tyr) + 108 Ala-tRNA(Ala) + 65 Asn-tRNA(Asn) + 53 Gln-tRNA(Gln) + 101 Gly-tRNA(Gly) + 94 Lys-tRNA(Lys) + 99 Phe-tRNA(Phe) + 60 Pro-tRNA(Pro) + 132 Ser-tRNA(Ser) + 84 Thr-tRNA(Thr) + 65 Asp-tRNA(Asp) + 67 s_0428 + 87 s_0748 → 6066 H+ + 3033 ADP + 6066 phosphate + 3033 GDP + 97 tRNA(Val), cytoplasmic + 84 tRNA(Ile), cytoplasmic + 128 tRNA(Leu), cytoplasmic + 22 tRNA(Trp), cytoplasmic + 40 tRNA(Met), cytoplasmic + 28 tRNA(Cys), cytoplasmic + 29 tRNA(His), cytoplasmic + 73 tRNA(Tyr), cytoplasmic + 108 tRNA(Ala), cytoplasmic + 65 tRNA(Asn), cytoplasmic + 53 tRNA(Gln), cytoplasmic + 101 tRNA(Gly), cytoplasmic + 94 tRNA(Lys), cytoplasmic + 99 tRNA(Phe), cytoplasmic + 60 tRNA(Pro), cytoplasmic + 132 tRNA(Ser), cytoplasmic + 84 tRNA(Thr), cytoplasmic + 65 tRNA(Asp), cytoplasmic + KLMA 40245 peptide + 67 s_1583 + 87 s_1591  (cytoplasm)

15251. r_KLMA_40257_peptide_translation
   1519 ATP + 3038 H2O + 1519 GTP + 42 Val-tRNA(Val) + 56 Ile-tRNA(Ile) + 91 Leu-tRNA(Leu) + 21 Trp-tRNA(Trp) + 16 Met-tRNA(Met) + 14 Cys-tRNA(Cys) + 29 His-tRNA(His) + 42 Tyr-tRNA(Tyr) + 28 Ala-tRNA(Ala) + 45 Asn-tRNA(Asn) + 18 Gln-tRNA(Gln) + 48 Gly-tRNA(Gly) + 49 Lys-tRNA(Lys) + 48 Phe-tRNA(Phe) + 34 Pro-tRNA(Pro) + 49 Ser-tRNA(Ser) + 41 Thr-tRNA(Thr) + 31 Asp-tRNA(Asp) + 24 s_0428 + 33 s_0748 → 3038 H+ + 1519 ADP + 3038 phosphate + 1519 GDP + 42 tRNA(Val), cytoplasmic + 56 tRNA(Ile), cytoplasmic + 91 tRNA(Leu), cytoplasmic + 21 tRNA(Trp), cytoplasmic + 16 tRNA(Met), cytoplasmic + 14 tRNA(Cys), cytoplasmic + 29 tRNA(His), cytoplasmic + 42 tRNA(Tyr), cytoplasmic + 28 tRNA(Ala), cytoplasmic + 45 tRNA(Asn), cytoplasmic + 18 tRNA(Gln), cytoplasmic + 48 tRNA(Gly), cytoplasmic + 49 tRNA(Lys), cytoplasmic + 48 tRNA(Phe), cytoplasmic + 34 tRNA(Pro), cytoplasmic + 49 tRNA(Ser), cytoplasmic + 41 tRNA(Thr), cytoplasmic + 31 tRNA(Asp), cytoplasmic + KLMA 40257 peptide + 24 s_1583 + 33 s_1591  (cytoplasm)

15252. r_KLMA_40259_peptide_translation
   1169 ATP + 2338 H2O + 1169 GTP + 35 Val-tRNA(Val) + 39 Ile-tRNA(Ile) + 40 Leu-tRNA(Leu) + 3 Trp-tRNA(Trp) + 25 Met-tRNA(Met) + 10 Cys-tRNA(Cys) + 10 His-tRNA(His) + 20 Tyr-tRNA(Tyr) + 47 Ala-tRNA(Ala) + 23 Asn-tRNA(Asn) + 15 Gln-tRNA(Gln) + 66 Gly-tRNA(Gly) + 40 Lys-tRNA(Lys) + 18 Phe-tRNA(Phe) + 30 Pro-tRNA(Pro) + 48 Ser-tRNA(Ser) + 34 Thr-tRNA(Thr) + 30 Asp-tRNA(Asp) + 20 s_0428 + 31 s_0748 → 2338 H+ + 1169 ADP + 2338 phosphate + 1169 GDP + 35 tRNA(Val), cytoplasmic + 39 tRNA(Ile), cytoplasmic + 40 tRNA(Leu), cytoplasmic + 3 tRNA(Trp), cytoplasmic + 25 tRNA(Met), cytoplasmic + 10 tRNA(Cys), cytoplasmic + 10 tRNA(His), cytoplasmic + 20 tRNA(Tyr), cytoplasmic + 47 tRNA(Ala), cytoplasmic + 23 tRNA(Asn), cytoplasmic + 15 tRNA(Gln), cytoplasmic + 66 tRNA(Gly), cytoplasmic + 40 tRNA(Lys), cytoplasmic + 18 tRNA(Phe), cytoplasmic + 30 tRNA(Pro), cytoplasmic + 48 tRNA(Ser), cytoplasmic + 34 tRNA(Thr), cytoplasmic + 30 tRNA(Asp), cytoplasmic + KLMA 40259 peptide + 20 s_1583 + 31 s_1591  (cytoplasm)

15253. r_KLMA_40266_peptide_translation
   1581 ATP + 3162 H2O + 1581 GTP + 40 Val-tRNA(Val) + 55 Ile-tRNA(Ile) + 82 Leu-tRNA(Leu) + 19 Trp-tRNA(Trp) + 19 Met-tRNA(Met) + 17 Cys-tRNA(Cys) + 21 His-tRNA(His) + 38 Tyr-tRNA(Tyr) + 42 Ala-tRNA(Ala) + 45 Asn-tRNA(Asn) + 24 Gln-tRNA(Gln) + 40 Gly-tRNA(Gly) + 56 Lys-tRNA(Lys) + 37 Phe-tRNA(Phe) + 32 Pro-tRNA(Pro) + 64 Ser-tRNA(Ser) + 39 Thr-tRNA(Thr) + 45 Asp-tRNA(Asp) + 36 s_0428 + 39 s_0748 → 3162 H+ + 1581 ADP + 3162 phosphate + 1581 GDP + 40 tRNA(Val), cytoplasmic + 55 tRNA(Ile), cytoplasmic + 82 tRNA(Leu), cytoplasmic + 19 tRNA(Trp), cytoplasmic + 19 tRNA(Met), cytoplasmic + 17 tRNA(Cys), cytoplasmic + 21 tRNA(His), cytoplasmic + 38 tRNA(Tyr), cytoplasmic + 42 tRNA(Ala), cytoplasmic + 45 tRNA(Asn), cytoplasmic + 24 tRNA(Gln), cytoplasmic + 40 tRNA(Gly), cytoplasmic + 56 tRNA(Lys), cytoplasmic + 37 tRNA(Phe), cytoplasmic + 32 tRNA(Pro), cytoplasmic + 64 tRNA(Ser), cytoplasmic + 39 tRNA(Thr), cytoplasmic + 45 tRNA(Asp), cytoplasmic + KLMA 40266 peptide + 36 s_1583 + 39 s_1591  (cytoplasm)

15254. r_KLMA_40267_peptide_translation
   953 ATP + 1906 H2O + 953 GTP + 21 Val-tRNA(Val) + 28 Ile-tRNA(Ile) + 43 Leu-tRNA(Leu) + 11 Trp-tRNA(Trp) + 14 Met-tRNA(Met) + 3 Cys-tRNA(Cys) + 6 His-tRNA(His) + 17 Tyr-tRNA(Tyr) + 19 Ala-tRNA(Ala) + 31 Asn-tRNA(Asn) + 20 Gln-tRNA(Gln) + 20 Gly-tRNA(Gly) + 36 Lys-tRNA(Lys) + 27 Phe-tRNA(Phe) + 30 Pro-tRNA(Pro) + 35 Ser-tRNA(Ser) + 27 Thr-tRNA(Thr) + 43 Asp-tRNA(Asp) + 21 s_0428 + 24 s_0748 → 1906 H+ + 953 ADP + 1906 phosphate + 953 GDP + 21 tRNA(Val), cytoplasmic + 28 tRNA(Ile), cytoplasmic + 43 tRNA(Leu), cytoplasmic + 11 tRNA(Trp), cytoplasmic + 14 tRNA(Met), cytoplasmic + 3 tRNA(Cys), cytoplasmic + 6 tRNA(His), cytoplasmic + 17 tRNA(Tyr), cytoplasmic + 19 tRNA(Ala), cytoplasmic + 31 tRNA(Asn), cytoplasmic + 20 tRNA(Gln), cytoplasmic + 20 tRNA(Gly), cytoplasmic + 36 tRNA(Lys), cytoplasmic + 27 tRNA(Phe), cytoplasmic + 30 tRNA(Pro), cytoplasmic + 35 tRNA(Ser), cytoplasmic + 27 tRNA(Thr), cytoplasmic + 43 tRNA(Asp), cytoplasmic + KLMA 40267 peptide + 21 s_1583 + 24 s_1591  (cytoplasm)